Glyoxylate and dicarboxylate metabolism in Kurthia massiliensis JC30
Subsystem of AGORA 1.03 Kurthia massiliensis JC30, a genome-scale metabolic model of Kurthia massiliensis JC30. It holds 11 reactions and 13 genes.

reaction | equation | compartment | EC | gene rule | PMID
FDH: Formate Dehydrogenase | Formate + NAD+ => CO2 + NADH | cytosol | 1.2.1.2 | (g.23348.CDS.1243 or g.23348.CDS.1469) or g.23348.CDS.976 | -
GLFRDO: glu-L[c]:ferredoxin oxidoreductase (transaminating) | Oxidized ferredoxin + 2 L-glutamate(1-) <=> 2-Oxoglutarate + Reduced ferredoxin + L-glutamine | cytosol | - | g.23348.CDS.646 | -
GLXS: Glyoxylate synthase, reversible | CoA + H+ + (S)-malate(2-) <=> Acetyl-CoA + glyoxylate + H2O | cytosol | - | g.23348.CDS.603 | -
GLXO1: Glyoxylate Oxidase | glyoxylate + H2O + NAD+ => 2 H+ + NADH + oxalate(2-) | cytosol | - | g.23348.CDS.2708 or g.23348.CDS.376 | -
PGLYCP: Phosphoglycolate Phosphatase | 2-phosphonatoglycolate(3-) + H2O => glycolate + phosphate | cytosol | 3.1.3.18 | g.23348.CDS.1720 or g.23348.CDS.1156 or g.23348.CDS.1782 | -
TARCGLYL: (R,R)-tartrate carboxy-lyase (D-glycerate-forming) | H+ + L-tartrate <=> CO2 + D-glycerate | cytosol | - | g.23348.CDS.916 and g.23348.CDS.916 | -
GLYCK2: Glycerate Kinase | ATP + D-glycerate => D-Glycerate 2-phosphate + ADP + H+ | cytosol | 2.7.1.165, 2.7.1.31 | g.23348.CDS.2823 | -
TRSARr: tartronate semialdehyde reductase | 2-Hydroxy-3-oxopropanoate + H+ + NADH <=> D-glycerate + NAD+ | cytosol | 1.1.1, 1.1.1.60 | g.23348.CDS.479 or g.23348.CDS.479 | -
TARTRDH: tartrate dehydrogenase | NAD+ + L-tartrate <=> H+ + NADH + Oxaloglycolate | cytosol | 1.1.1.93 | (g.23348.CDS.916 and g.23348.CDS.916) or g.23348.CDS.916 | -
TARTRDH2: meso-Tartaric acid:NAD+ oxidoreductase | NAD+ + meso-Tartrate <=> H+ + NADH + Oxaloglycolate | cytosol | 1.1.1.93 | (g.23348.CDS.916 and g.23348.CDS.916) or g.23348.CDS.916 | -
TRSARry: tartronate semialdehyde reductase, NADP | 2-Hydroxy-3-oxopropanoate + H+ + NADPH => D-glycerate + NADP+ | cytosol | - | g.23348.CDS.479 or g.23348.CDS.479 | -